Fatty acid metabolism - Vulcanimicrobium alpinum
KEGG pathway vab01212
Organism: Vulcanimicrobium alpinum (Prokaryotes > Bacteria > Vulcanimicrobiota > Vulcanimicrobium)
The steps and any description are KEGG's general ones. This genome's genes are matched to them by orthology.
Class: Pathway map

[Fatty acid biosynthesis, elongation (module M00083, complete in this genome)]
1. Acetyl-[acyl-carrier protein] + Malonyl-[acyl-carrier protein] => Acetoacetyl-[acp]. Acetyl-[acyl-carrier protein] + Malonyl-[acyl-carrier protein] <=> Acetoacetyl-[acp] + CO2 + Acyl-carrier protein (R04355, EC 2.3.1.179). Catalysed by 3-oxoacyl-[acyl-carrier-protein] synthase II: WPS_23060, WPS_34870.
2. Acetoacetyl-[acp] => (3R)-3-Hydroxybutanoyl-[acyl-carrier protein]. (3R)-3-Hydroxybutanoyl-[acyl-carrier protein] + NADP+ <=> Acetoacetyl-[acp] + NADPH + H+ (R04533, EC 1.1.1.100). Catalysed by 3-oxoacyl-[acyl-carrier protein] reductase: fabG_1 (WPS_08130), fabG_2 (WPS_08950), WPS_10050, WPS_19120, WPS_19300, WPS_29930.
3. (3R)-3-Hydroxybutanoyl-[acyl-carrier protein] => But-2-enoyl-[acyl-carrier protein]. (3R)-3-Hydroxybutanoyl-[acyl-carrier protein] <=> But-2-enoyl-[acyl-carrier protein] + H2O (R04428, EC 4.2.1.59). Catalysed by 3-hydroxyacyl-[acyl-carrier-protein] dehydratase: fabZ_1 (WPS_00120), fabZ_2 (WPS_32460).
4. But-2-enoyl-[acyl-carrier protein] => Butyryl-[acp]. Butyryl-[acp] + NAD+ <=> But-2-enoyl-[acyl-carrier protein] + NADH + H+ (R04429, EC 1.3.1.9). Catalysed by enoyl-[acyl-carrier protein] reductase I: fabI (WPS_13520). Alternatively: Butyryl-[acp] + NADP+ <=> But-2-enoyl-[acyl-carrier protein] + NADPH + H+ (R04430, EC 1.3.1.10). Catalysed by enoyl-[acyl-carrier protein] reductase I: fabI.
5. Butyryl-[acp] + Malonyl-[acyl-carrier protein] => 3-Oxohexanoyl-[acp]. Butyryl-[acp] + Malonyl-[acyl-carrier protein] <=> 3-Oxohexanoyl-[acp] + CO2 + Acyl-carrier protein (R04952, EC 2.3.1.179). Catalysed by 3-oxoacyl-[acyl-carrier-protein] synthase II: WPS_23060, WPS_34870.
6. 3-Oxohexanoyl-[acp] => (3R)-3-Hydroxyhexanoyl-[acyl-carrier protein]. (3R)-3-Hydroxyhexanoyl-[acyl-carrier protein] + NADP+ <=> 3-Oxohexanoyl-[acp] + NADPH + H+ (R04953, EC 1.1.1.100). Catalysed by 3-oxoacyl-[acyl-carrier protein] reductase: fabG_1, fabG_2, WPS_10050, WPS_19120, WPS_19300, WPS_29930.
7. (3R)-3-Hydroxyhexanoyl-[acyl-carrier protein] => trans-Hex-2-enoyl-[acp]. (3R)-3-Hydroxyhexanoyl-[acyl-carrier protein] <=> trans-Hex-2-enoyl-[acp] + H2O (R04954, EC 4.2.1.59). Catalysed by 3-hydroxyacyl-[acyl-carrier-protein] dehydratase: fabZ_1, fabZ_2.
8. trans-Hex-2-enoyl-[acp] => Hexanoyl-[acp]. Hexanoyl-[acp] + NAD+ <=> trans-Hex-2-enoyl-[acp] + NADH + H+ (R04955, EC 1.3.1.9). Catalysed by enoyl-[acyl-carrier protein] reductase I: fabI. Alternatively: Hexanoyl-[acp] + NADP+ <=> trans-Hex-2-enoyl-[acp] + NADPH + H+ (R04956, EC 1.3.1.10). Catalysed by enoyl-[acyl-carrier protein] reductase I: fabI.
9. Hexanoyl-[acp] + Malonyl-[acyl-carrier protein] => 3-Oxooctanoyl-[acp]. Hexanoyl-[acp] + Malonyl-[acyl-carrier protein] <=> 3-Oxooctanoyl-[acp] + CO2 + Acyl-carrier protein (R04957, EC 2.3.1.179). Catalysed by 3-oxoacyl-[acyl-carrier-protein] synthase II: WPS_23060, WPS_34870.
10. 3-Oxooctanoyl-[acp] => (3R)-3-Hydroxyoctanoyl-[acyl-carrier protein]. (3R)-3-Hydroxyoctanoyl-[acyl-carrier protein] + NADP+ <=> 3-Oxooctanoyl-[acp] + NADPH + H+ (R04536, EC 1.1.1.100). Catalysed by 3-oxoacyl-[acyl-carrier protein] reductase: fabG_1, fabG_2, WPS_10050, WPS_19120, WPS_19300, WPS_29930.
11. (3R)-3-Hydroxyoctanoyl-[acyl-carrier protein] => trans-Oct-2-enoyl-[acp]. (3R)-3-Hydroxyoctanoyl-[acyl-carrier protein] <=> trans-Oct-2-enoyl-[acp] + H2O (R04537, EC 4.2.1.59). Catalysed by 3-hydroxyacyl-[acyl-carrier-protein] dehydratase: fabZ_1, fabZ_2.
12. trans-Oct-2-enoyl-[acp] => Octanoyl-[acp]. Octanoyl-[acp] + NAD+ <=> trans-Oct-2-enoyl-[acp] + NADH + H+ (R04958, EC 1.3.1.9). Catalysed by enoyl-[acyl-carrier protein] reductase I: fabI. Alternatively: Octanoyl-[acp] + NADP+ <=> trans-Oct-2-enoyl-[acp] + NADPH + H+ (R04959, EC 1.3.1.10). Catalysed by enoyl-[acyl-carrier protein] reductase I: fabI.
13. Octanoyl-[acp] + Malonyl-[acyl-carrier protein] => 3-Oxodecanoyl-[acp]. Octanoyl-[acp] + Malonyl-[acyl-carrier protein] <=> 3-Oxodecanoyl-[acp] + CO2 + Acyl-carrier protein (R04960, EC 2.3.1.179). Catalysed by 3-oxoacyl-[acyl-carrier-protein] synthase II: WPS_23060, WPS_34870.
14. 3-Oxodecanoyl-[acp] => (3R)-3-Hydroxydecanoyl-[acyl-carrier protein]. (3R)-3-Hydroxydecanoyl-[acyl-carrier protein] + NADP+ <=> 3-Oxodecanoyl-[acp] + NADPH (R04534, EC 1.1.1.100). Catalysed by 3-oxoacyl-[acyl-carrier protein] reductase: fabG_1, fabG_2, WPS_10050, WPS_19120, WPS_19300, WPS_29930.
15. (3R)-3-Hydroxydecanoyl-[acyl-carrier protein] => trans-Dec-2-enoyl-[acp]. (3R)-3-Hydroxydecanoyl-[acyl-carrier protein] <=> trans-Dec-2-enoyl-[acp] + H2O (R04535, EC 4.2.1.59). Catalysed by 3-hydroxyacyl-[acyl-carrier-protein] dehydratase: fabZ_1, fabZ_2.
16. trans-Dec-2-enoyl-[acp] => Decanoyl-[acp]. Decanoyl-[acp] + NAD+ <=> trans-Dec-2-enoyl-[acp] + NADH + H+ (R04961, EC 1.3.1.9). Catalysed by enoyl-[acyl-carrier protein] reductase I: fabI. Alternatively: Decanoyl-[acp] + NADP+ <=> trans-Dec-2-enoyl-[acp] + NADPH + H+ (R04962, EC 1.3.1.10). Catalysed by enoyl-[acyl-carrier protein] reductase I: fabI.
17. Decanoyl-[acp] + Malonyl-[acyl-carrier protein] => 3-Oxododecanoyl-[acp]. Decanoyl-[acp] + Malonyl-[acyl-carrier protein] <=> 3-Oxododecanoyl-[acp] + CO2 + Acyl-carrier protein (R04963, EC 2.3.1.179). Catalysed by 3-oxoacyl-[acyl-carrier-protein] synthase II: WPS_23060, WPS_34870.
18. 3-Oxododecanoyl-[acp] => (3R)-3-Hydroxydodecanoyl-[acyl-carrier protein]. (3R)-3-Hydroxydodecanoyl-[acyl-carrier protein] + NADP+ <=> 3-Oxododecanoyl-[acp] + NADPH + H+ (R04964, EC 1.1.1.100). Catalysed by 3-oxoacyl-[acyl-carrier protein] reductase: fabG_1, fabG_2, WPS_10050, WPS_19120, WPS_19300, WPS_29930.
19. (3R)-3-Hydroxydodecanoyl-[acyl-carrier protein] => trans-Dodec-2-enoyl-[acp]. (3R)-3-Hydroxydodecanoyl-[acyl-carrier protein] <=> trans-Dodec-2-enoyl-[acp] + H2O (R04965, EC 4.2.1.59). Catalysed by 3-hydroxyacyl-[acyl-carrier-protein] dehydratase: fabZ_1, fabZ_2.
20. trans-Dodec-2-enoyl-[acp] => Dodecanoyl-[acyl-carrier protein]. Dodecanoyl-[acyl-carrier protein] + NAD+ <=> trans-Dodec-2-enoyl-[acp] + NADH + H+ (R04724, EC 1.3.1.9). Catalysed by enoyl-[acyl-carrier protein] reductase I: fabI. Alternatively: Dodecanoyl-[acyl-carrier protein] + NADP+ <=> trans-Dodec-2-enoyl-[acp] + NADPH + H+ (R04725, EC 1.3.1.10). Catalysed by enoyl-[acyl-carrier protein] reductase I: fabI.
21. Dodecanoyl-[acyl-carrier protein] + Malonyl-[acyl-carrier protein] => 3-Oxotetradecanoyl-[acp]. Dodecanoyl-[acyl-carrier protein] + Malonyl-[acyl-carrier protein] <=> 3-Oxotetradecanoyl-[acp] + CO2 + Acyl-carrier protein (R04726, EC 2.3.1.179). Catalysed by 3-oxoacyl-[acyl-carrier-protein] synthase II: WPS_23060, WPS_34870.
22. 3-Oxotetradecanoyl-[acp] => (3R)-3-Hydroxytetradecanoyl-[acyl-carrier protein]. (3R)-3-Hydroxytetradecanoyl-[acyl-carrier protein] + NADP+ <=> 3-Oxotetradecanoyl-[acp] + NADPH + H+ (R04566, EC 1.1.1.100). Catalysed by 3-oxoacyl-[acyl-carrier protein] reductase: fabG_1, fabG_2, WPS_10050, WPS_19120, WPS_19300, WPS_29930.
23. (3R)-3-Hydroxytetradecanoyl-[acyl-carrier protein] => trans-Tetradec-2-enoyl-[acp]. (3R)-3-Hydroxytetradecanoyl-[acyl-carrier protein] <=> trans-Tetradec-2-enoyl-[acp] + H2O (R04568, EC 4.2.1.59). Catalysed by 3-hydroxyacyl-[acyl-carrier-protein] dehydratase: fabZ_1, fabZ_2.
24. trans-Tetradec-2-enoyl-[acp] => Tetradecanoyl-[acp]. Tetradecanoyl-[acp] + NAD+ <=> trans-Tetradec-2-enoyl-[acp] + NADH + H+ (R04966, EC 1.3.1.9). Catalysed by enoyl-[acyl-carrier protein] reductase I: fabI. Alternatively: Tetradecanoyl-[acp] + NADP+ <=> trans-Tetradec-2-enoyl-[acp] + NADPH + H+ (R04967, EC 1.3.1.10). Catalysed by enoyl-[acyl-carrier protein] reductase I: fabI.
25. Tetradecanoyl-[acp] + Malonyl-[acyl-carrier protein] => 3-Oxohexadecanoyl-[acp]. Tetradecanoyl-[acp] + Malonyl-[acyl-carrier protein] <=> 3-Oxohexadecanoyl-[acp] + CO2 + Acyl-carrier protein (R04968, EC 2.3.1.179). Catalysed by 3-oxoacyl-[acyl-carrier-protein] synthase II: WPS_23060, WPS_34870.
26. 3-Oxohexadecanoyl-[acp] => (3R)-3-Hydroxypalmitoyl-[acyl-carrier protein]. (3R)-3-Hydroxypalmitoyl-[acyl-carrier protein] + NADP+ <=> 3-Oxohexadecanoyl-[acp] + NADPH + H+ (R04543, EC 1.1.1.100). Catalysed by 3-oxoacyl-[acyl-carrier protein] reductase: fabG_1, fabG_2, WPS_10050, WPS_19120, WPS_19300, WPS_29930.
27. (3R)-3-Hydroxypalmitoyl-[acyl-carrier protein] => trans-Hexadec-2-enoyl-[acp]. (3R)-3-Hydroxypalmitoyl-[acyl-carrier protein] <=> trans-Hexadec-2-enoyl-[acp] + H2O (R04544, EC 4.2.1.59). Catalysed by 3-hydroxyacyl-[acyl-carrier-protein] dehydratase: fabZ_1, fabZ_2.
28. trans-Hexadec-2-enoyl-[acp] => Hexadecanoyl-[acp]. Hexadecanoyl-[acp] + NAD+ <=> trans-Hexadec-2-enoyl-[acp] + NADH + H+ (R04969, EC 1.3.1.9). Catalysed by enoyl-[acyl-carrier protein] reductase I: fabI. Alternatively: Hexadecanoyl-[acp] + NADP+ <=> trans-Hexadec-2-enoyl-[acp] + NADPH + H+ (R04970, EC 1.3.1.10). Catalysed by enoyl-[acyl-carrier protein] reductase I: fabI.

[Fatty acid biosynthesis, initiation (module M00082, complete in this genome)]
1. Acetyl-CoA => Malonyl-CoA. ATP + Acetyl-CoA + HCO3- <=> ADP + Orthophosphate + Malonyl-CoA (R00742, EC 6.4.1.2). Catalysed by acetyl-CoA carboxylase, biotin carboxylase subunit: accC (WPS_23360); acetyl-CoA carboxylase carboxyl transferase subunit alpha: accA (WPS_22280); acetyl-CoA carboxylase carboxyl transferase subunit beta: accD (WPS_22290); acetyl-CoA carboxylase biotin carboxyl carrier protein: WPS_23370, WPS_34770; acetyl-CoA/propionyl-CoA/long-chain acyl-CoA carboxylase, biotin carboxylase, biotin carboxyl carrier protein: WPS_13500.
2. Malonyl-CoA => Malonyl-[acyl-carrier protein]. Malonyl-CoA + Acyl-carrier protein <=> CoA + Malonyl-[acyl-carrier protein] (R01626, EC 2.3.1.39). Catalysed by [acyl-carrier-protein] S-malonyltransferase: WPS_19310.
3. From the substrate of step 1: Acetyl-CoA => Acetyl-[acyl-carrier protein]. Reaction R01624. No gene is listed for this step.
4. Acetyl-[acyl-carrier protein] + Malonyl-[acyl-carrier protein] => Acetoacetyl-[acp]. Reaction R04355 (WPS_23060, WPS_34870), as in step 1 of module M00083.
- Alternative to steps 3-4: Acetyl-CoA + Malonyl-[acyl-carrier protein] => Acetoacetyl-[acp]. Acetyl-CoA + Malonyl-[acyl-carrier protein] <=> Acetoacetyl-[acp] + CoA + CO2 (R10707, EC 2.3.1.180). Catalysed by 3-oxoacyl-[acyl-carrier-protein] synthase III: WPS_19320, fabHB (WPS_32660).

[beta-Oxidation (module M00087, partly present)]
1. Palmitoyl-CoA => trans-Hexadec-2-enoyl-CoA. Palmitoyl-CoA + FAD <=> trans-Hexadec-2-enoyl-CoA + FADH2 (R01279, EC 1.3.8.7). Catalysed by acyl-CoA dehydrogenase: WPS_27070, WPS_33610, WPS_33930.
2. trans-Hexadec-2-enoyl-CoA <=> (S)-3-Hydroxyhexadecanoyl-CoA. Reaction R04738. No gene is listed for this step.
3. (S)-3-Hydroxyhexadecanoyl-CoA <=> 3-Oxopalmitoyl-CoA. (S)-3-Hydroxyhexadecanoyl-CoA + NAD+ <=> 3-Oxopalmitoyl-CoA + NADH + H+ (R04737, EC 1.1.1.35). Catalysed by 3-hydroxyacyl-CoA dehydrogenase: WPS_09300, WPS_31470.
4. 3-Oxopalmitoyl-CoA <=> Tetradecanoyl-CoA + Acetyl-CoA. Tetradecanoyl-CoA + Acetyl-CoA <=> CoA + 3-Oxopalmitoyl-CoA (R03991, EC 2.3.1.16). Catalysed by acetyl-CoA acyltransferase: WPS_09310.
5. Tetradecanoyl-CoA => trans-Tetradec-2-enoyl-CoA. Tetradecanoyl-CoA + FAD <=> trans-Tetradec-2-enoyl-CoA + FADH2 (R03990, EC 1.3.8.7). Catalysed by acyl-CoA dehydrogenase: WPS_27070, WPS_33610, WPS_33930.
6. trans-Tetradec-2-enoyl-CoA <=> (S)-3-Hydroxytetradecanoyl-CoA. Reaction R04740. No gene is listed for this step.
7. (S)-3-Hydroxytetradecanoyl-CoA <=> 3-Oxotetradecanoyl-CoA. (S)-3-Hydroxytetradecanoyl-CoA + NAD+ <=> 3-Oxotetradecanoyl-CoA + NADH (R04739, EC 1.1.1.35). Catalysed by 3-hydroxyacyl-CoA dehydrogenase: WPS_09300, WPS_31470.
8. 3-Oxotetradecanoyl-CoA <=> Lauroyl-CoA + Acetyl-CoA. Lauroyl-CoA + Acetyl-CoA <=> CoA + 3-Oxotetradecanoyl-CoA (R03858, EC 2.3.1.16). Catalysed by acetyl-CoA acyltransferase: WPS_09310.
9. Lauroyl-CoA => 2-trans-Dodecenoyl-CoA. Lauroyl-CoA + FAD <=> 2-trans-Dodecenoyl-CoA + FADH2 (R03857, EC 1.3.8.7). Catalysed by acyl-CoA dehydrogenase: WPS_27070, WPS_33610, WPS_33930.
10. 2-trans-Dodecenoyl-CoA <=> (S)-3-Hydroxydodecanoyl-CoA. Reaction R04170. No gene is listed for this step.
11. (S)-3-Hydroxydodecanoyl-CoA <=> 3-Oxododecanoyl-CoA. (S)-3-Hydroxydodecanoyl-CoA + NAD+ <=> 3-Oxododecanoyl-CoA + NADH + H+ (R04741, EC 1.1.1.35). Catalysed by 3-hydroxyacyl-CoA dehydrogenase: WPS_09300, WPS_31470.
12. 3-Oxododecanoyl-CoA <=> Decanoyl-CoA + Acetyl-CoA. Decanoyl-CoA + Acetyl-CoA <=> CoA + 3-Oxododecanoyl-CoA (R04742, EC 2.3.1.16). Catalysed by acetyl-CoA acyltransferase: WPS_09310.
13. Decanoyl-CoA => trans-Dec-2-enoyl-CoA. Decanoyl-CoA + FAD <=> trans-Dec-2-enoyl-CoA + FADH2 (R04754, EC 1.3.8.7). Catalysed by acyl-CoA dehydrogenase: WPS_27070, WPS_33610, WPS_33930.
14. trans-Dec-2-enoyl-CoA <=> (S)-Hydroxydecanoyl-CoA. Reaction R04744. No gene is listed for this step.
15. (S)-Hydroxydecanoyl-CoA <=> 3-Oxodecanoyl-CoA. (S)-Hydroxydecanoyl-CoA + NAD+ <=> 3-Oxodecanoyl-CoA + NADH + H+ (R04743, EC 1.1.1.35). Catalysed by 3-hydroxyacyl-CoA dehydrogenase: WPS_09300, WPS_31470.
16. 3-Oxodecanoyl-CoA <=> Octanoyl-CoA + Acetyl-CoA. Octanoyl-CoA + Acetyl-CoA <=> CoA + 3-Oxodecanoyl-CoA (R03778, EC 2.3.1.16). Catalysed by acetyl-CoA acyltransferase: WPS_09310.
17. Octanoyl-CoA => trans-Oct-2-enoyl-CoA. Octanoyl-CoA + FAD <=> trans-Oct-2-enoyl-CoA + FADH2 (R03777, EC 1.3.8.7). Catalysed by acyl-CoA dehydrogenase: WPS_27070, WPS_33610, WPS_33930.
18. trans-Oct-2-enoyl-CoA <=> (S)-3-Hydroxyoctanoyl-CoA. Reaction R04746. No gene is listed for this step.
19. (S)-3-Hydroxyoctanoyl-CoA <=> 3-Oxooctanoyl-CoA. (S)-3-Hydroxyoctanoyl-CoA + NAD+ <=> 3-Oxooctanoyl-CoA + NADH + H+ (R04745, EC 1.1.1.35). Catalysed by 3-hydroxyacyl-CoA dehydrogenase: WPS_09300, WPS_31470.
20. 3-Oxooctanoyl-CoA <=> Hexanoyl-CoA + Acetyl-CoA. Hexanoyl-CoA + Acetyl-CoA <=> CoA + 3-Oxooctanoyl-CoA (R04747, EC 2.3.1.16). Catalysed by acetyl-CoA acyltransferase: WPS_09310.
21. Hexanoyl-CoA => trans-Hex-2-enoyl-CoA. Hexanoyl-CoA + FAD <=> trans-Hex-2-enoyl-CoA + FADH2 (R04751, EC 1.3.8.1, 1.3.8.7). Catalysed by butyryl-CoA dehydrogenase: WPS_29070; acyl-CoA dehydrogenase: WPS_27070, WPS_33610, WPS_33930.
22. trans-Hex-2-enoyl-CoA <=> (S)-Hydroxyhexanoyl-CoA. Reaction R04749. No gene is listed for this step.
23. (S)-Hydroxyhexanoyl-CoA <=> 3-Oxohexanoyl-CoA. (S)-Hydroxyhexanoyl-CoA + NAD+ <=> 3-Oxohexanoyl-CoA + NADH + H+ (R04748, EC 1.1.1.35). Catalysed by 3-hydroxyacyl-CoA dehydrogenase: WPS_09300, WPS_31470.
24. 3-Oxohexanoyl-CoA <=> Butanoyl-CoA + Acetyl-CoA. Acetyl-CoA + Butanoyl-CoA <=> CoA + 3-Oxohexanoyl-CoA (R01177, EC 2.3.1.16, 2.3.1.9). Catalysed by acetyl-CoA C-acetyltransferase: WPS_05610, WPS_09310, WPS_29090.
25. Butanoyl-CoA <=> Crotonoyl-CoA. Butanoyl-CoA + FAD <=> FADH2 + Crotonoyl-CoA (R01175, EC 1.3.8.1, 1.3.8.7). Catalysed by butyryl-CoA dehydrogenase: WPS_29070; acyl-CoA dehydrogenase: WPS_27070, WPS_33610, WPS_33930.
26. Crotonoyl-CoA <=> (S)-3-Hydroxybutanoyl-CoA. Reaction R03026. No gene is listed for this step.
27. (S)-3-Hydroxybutanoyl-CoA <=> Acetoacetyl-CoA. (S)-3-Hydroxybutanoyl-CoA + NAD+ <=> Acetoacetyl-CoA + NADH + H+ (R01975, EC 1.1.1.35). Catalysed by 3-hydroxyacyl-CoA dehydrogenase: WPS_09300, WPS_31470.
28. Acetoacetyl-CoA <=> Acetyl-CoA. 2 Acetyl-CoA <=> CoA + Acetoacetyl-CoA (R00238, EC 2.3.1.16, 2.3.1.9). Catalysed by acetyl-CoA C-acetyltransferase: WPS_05610, WPS_09310, WPS_29090.

[Further reactions]
- Hexadecanoic acid => Palmitoyl-CoA. ATP + Hexadecanoic acid + CoA <=> AMP + Palmitoyl-CoA + Diphosphate (R01280, EC 6.2.1.3). Catalysed by long-chain-fatty-acid---CoA ligase: WPS_09270.
- Hexadecanoyl-[acp] => 3-Oxostearoyl-[acp]. Hexadecanoyl-[acp] + Malonyl-[acyl-carrier protein] <=> 3-Oxostearoyl-[acp] + Acyl-carrier protein + CO2 (R07762, EC 2.3.1.179). Catalysed by 3-oxoacyl-[acyl-carrier-protein] synthase II: WPS_23060, WPS_34870.
- 3-Oxostearoyl-[acp] => (3R)-3-Hydroxyoctadecanoyl-[acyl-carrier protein]. 3-Oxostearoyl-[acp] + NADPH + H+ <=> (3R)-3-Hydroxyoctadecanoyl-[acyl-carrier protein] + NADP+ (R07763, EC 1.1.1.100). Catalysed by 3-oxoacyl-[acyl-carrier protein] reductase: fabG_1, fabG_2, WPS_10050, WPS_19120, WPS_19300, WPS_29930.
- (3R)-3-Hydroxyoctadecanoyl-[acyl-carrier protein] => (2E)-Octadecenoyl-[acp]. (3R)-3-Hydroxyoctadecanoyl-[acyl-carrier protein] <=> (2E)-Octadecenoyl-[acp] + H2O (R07764, EC 2.3.1.-, 4.2.1.-). Catalysed by 3-hydroxyacyl-[acyl-carrier-protein] dehydratase: fabZ_1, fabZ_2.
- (2E)-Octadecenoyl-[acp] => Octadecanoyl-[acyl-carrier protein]. (2E)-Octadecenoyl-[acp] + NADH + H+ <=> Octadecanoyl-[acyl-carrier protein] + NAD+ (R07765, EC 1.3.1.9). Catalysed by enoyl-[acyl-carrier protein] reductase I: fabI.

[Modules complete in this genome]
- beta-Oxidation, acyl-CoA synthesis (M00086)
- Fatty acid biosynthesis, initiation (M00082)
- Fatty acid biosynthesis, elongation (M00083)
